Metabolic pathways - Shewanella benthica (part 1 of 8)
KEGG pathway sbk01100
Organism: Shewanella benthica (Prokaryotes > Bacteria > other Gammaproteobacteria > Shewanella)
Derived from the reference map by orthology, which does not show that the pathway is active here.
Class: Pathway map

Fatty acid biosynthesis, elongation (module M00083, complete in this genome)
Step 1: Acetyl-[acyl-carrier protein] + Malonyl-[acyl-carrier protein] <=> Acetoacetyl-[acp]. Acetyl-[acyl-carrier protein] + Malonyl-[acyl-carrier protein] <=> Acetoacetyl-[acp] + CO2 + Acyl-carrier protein (R04355, EC 2.3.1.179, 2.3.1.41). Catalysed by 3-oxoacyl-[acyl-carrier-protein] synthase I: SHEWBE_0245, fabB (SHEWBE_2225); 3-oxoacyl-[acyl-carrier-protein] synthase II: fabB (SHEWBE_0248), fabF (SHEWBE_3019).
Step 2: Acetoacetyl-[acp] <=> (3R)-3-Hydroxybutanoyl-[acyl-carrier protein]. (3R)-3-Hydroxybutanoyl-[acyl-carrier protein] + NADP+ <=> Acetoacetyl-[acp] + NADPH + H+ (R04533, EC 1.1.1.100). Catalysed by 3-oxoacyl-[acyl-carrier protein] reductase: fabG (SHEWBE_0247), SHEWBE_2034, fabG (SHEWBE_3021).
Step 3: (3R)-3-Hydroxybutanoyl-[acyl-carrier protein] <=> But-2-enoyl-[acyl-carrier protein]. (3R)-3-Hydroxybutanoyl-[acyl-carrier protein] <=> But-2-enoyl-[acyl-carrier protein] + H2O (R04428, EC 4.2.1.59). Catalysed by 3-hydroxyacyl-[acyl-carrier protein] dehydratase / trans-2-decenoyl-[acyl-carrier protein] isomerase: fabA (SHEWBE_2406); 3-hydroxyacyl-[acyl-carrier-protein] dehydratase: fabZ (SHEWBE_1940).
Step 4: But-2-enoyl-[acyl-carrier protein] <=> Butyryl-[acp]. Butyryl-[acp] + NAD+ <=> But-2-enoyl-[acyl-carrier protein] + NADH + H+ (R04429, EC 1.3.1.9). Catalysed by enoyl-[acyl-carrier protein] reductase / trans-2-enoyl-CoA reductase (NAD+): SHEWBE_2124.
Step 5: Butyryl-[acp] + Malonyl-[acyl-carrier protein] <=> 3-Oxohexanoyl-[acp]. Butyryl-[acp] + Malonyl-[acyl-carrier protein] <=> 3-Oxohexanoyl-[acp] + CO2 + Acyl-carrier protein (R04952, EC 2.3.1.179, 2.3.1.41). Catalysed by 3-oxoacyl-[acyl-carrier-protein] synthase I: SHEWBE_0245, fabB; 3-oxoacyl-[acyl-carrier-protein] synthase II: fabB, fabF.
Step 6: 3-Oxohexanoyl-[acp] <=> (3R)-3-Hydroxyhexanoyl-[acyl-carrier protein]. (3R)-3-Hydroxyhexanoyl-[acyl-carrier protein] + NADP+ <=> 3-Oxohexanoyl-[acp] + NADPH + H+ (R04953, EC 1.1.1.100). Catalysed by 3-oxoacyl-[acyl-carrier protein] reductase: fabG, SHEWBE_2034.
Step 7: (3R)-3-Hydroxyhexanoyl-[acyl-carrier protein] <=> trans-Hex-2-enoyl-[acp]. (3R)-3-Hydroxyhexanoyl-[acyl-carrier protein] <=> trans-Hex-2-enoyl-[acp] + H2O (R04954, EC 4.2.1.59). Catalysed by 3-hydroxyacyl-[acyl-carrier protein] dehydratase / trans-2-decenoyl-[acyl-carrier protein] isomerase: fabA; 3-hydroxyacyl-[acyl-carrier-protein] dehydratase: fabZ.
Step 8: trans-Hex-2-enoyl-[acp] <=> Hexanoyl-[acp]. Hexanoyl-[acp] + NAD+ <=> trans-Hex-2-enoyl-[acp] + NADH + H+ (R04955, EC 1.3.1.9). Catalysed by enoyl-[acyl-carrier protein] reductase / trans-2-enoyl-CoA reductase (NAD+): SHEWBE_2124.
Step 9: Hexanoyl-[acp] + Malonyl-[acyl-carrier protein] <=> 3-Oxooctanoyl-[acp]. Hexanoyl-[acp] + Malonyl-[acyl-carrier protein] <=> 3-Oxooctanoyl-[acp] + CO2 + Acyl-carrier protein (R04957, EC 2.3.1.179, 2.3.1.41). Catalysed by 3-oxoacyl-[acyl-carrier-protein] synthase I: SHEWBE_0245, fabB; 3-oxoacyl-[acyl-carrier-protein] synthase II: fabB, fabF.
Step 10: 3-Oxooctanoyl-[acp] <=> (3R)-3-Hydroxyoctanoyl-[acyl-carrier protein]. (3R)-3-Hydroxyoctanoyl-[acyl-carrier protein] + NADP+ <=> 3-Oxooctanoyl-[acp] + NADPH + H+ (R04536, EC 1.1.1.100). Catalysed by 3-oxoacyl-[acyl-carrier protein] reductase: fabG, SHEWBE_2034.
Step 11: (3R)-3-Hydroxyoctanoyl-[acyl-carrier protein] <=> trans-Oct-2-enoyl-[acp]. (3R)-3-Hydroxyoctanoyl-[acyl-carrier protein] <=> trans-Oct-2-enoyl-[acp] + H2O (R04537, EC 4.2.1.59). Catalysed by 3-hydroxyacyl-[acyl-carrier protein] dehydratase / trans-2-decenoyl-[acyl-carrier protein] isomerase: fabA; 3-hydroxyacyl-[acyl-carrier-protein] dehydratase: fabZ.
Step 12: trans-Oct-2-enoyl-[acp] <=> Octanoyl-[acp]. Octanoyl-[acp] + NAD+ <=> trans-Oct-2-enoyl-[acp] + NADH + H+ (R04958, EC 1.3.1.9). Catalysed by enoyl-[acyl-carrier protein] reductase / trans-2-enoyl-CoA reductase (NAD+): SHEWBE_2124.
Step 13: Octanoyl-[acp] + Malonyl-[acyl-carrier protein] <=> 3-Oxodecanoyl-[acp]. Octanoyl-[acp] + Malonyl-[acyl-carrier protein] <=> 3-Oxodecanoyl-[acp] + CO2 + Acyl-carrier protein (R04960, EC 2.3.1.179, 2.3.1.41). Catalysed by 3-oxoacyl-[acyl-carrier-protein] synthase I: SHEWBE_0245, fabB; 3-oxoacyl-[acyl-carrier-protein] synthase II: fabB, fabF.
Step 14: 3-Oxodecanoyl-[acp] <=> (3R)-3-Hydroxydecanoyl-[acyl-carrier protein]. (3R)-3-Hydroxydecanoyl-[acyl-carrier protein] + NADP+ <=> 3-Oxodecanoyl-[acp] + NADPH (R04534, EC 1.1.1.100). Catalysed by 3-oxoacyl-[acyl-carrier protein] reductase: fabG, SHEWBE_2034.
Step 15: (3R)-3-Hydroxydecanoyl-[acyl-carrier protein] <=> trans-Dec-2-enoyl-[acp]. (3R)-3-Hydroxydecanoyl-[acyl-carrier protein] <=> trans-Dec-2-enoyl-[acp] + H2O (R04535, EC 4.2.1.59). Catalysed by 3-hydroxyacyl-[acyl-carrier protein] dehydratase / trans-2-decenoyl-[acyl-carrier protein] isomerase: fabA; 3-hydroxyacyl-[acyl-carrier-protein] dehydratase: fabZ.
Step 16: trans-Dec-2-enoyl-[acp] <=> Decanoyl-[acp]. Decanoyl-[acp] + NAD+ <=> trans-Dec-2-enoyl-[acp] + NADH + H+ (R04961, EC 1.3.1.9). Catalysed by enoyl-[acyl-carrier protein] reductase / trans-2-enoyl-CoA reductase (NAD+): SHEWBE_2124.
Step 17: Decanoyl-[acp] + Malonyl-[acyl-carrier protein] <=> 3-Oxododecanoyl-[acp]. Decanoyl-[acp] + Malonyl-[acyl-carrier protein] <=> 3-Oxododecanoyl-[acp] + CO2 + Acyl-carrier protein (R04963, EC 2.3.1.179, 2.3.1.41). Catalysed by 3-oxoacyl-[acyl-carrier-protein] synthase I: SHEWBE_0245, fabB; 3-oxoacyl-[acyl-carrier-protein] synthase II: fabB, fabF.
Step 18: 3-Oxododecanoyl-[acp] <=> (3R)-3-Hydroxydodecanoyl-[acyl-carrier protein]. (3R)-3-Hydroxydodecanoyl-[acyl-carrier protein] + NADP+ <=> 3-Oxododecanoyl-[acp] + NADPH + H+ (R04964, EC 1.1.1.100). Catalysed by 3-oxoacyl-[acyl-carrier protein] reductase: fabG, SHEWBE_2034.
Step 19: (3R)-3-Hydroxydodecanoyl-[acyl-carrier protein] <=> trans-Dodec-2-enoyl-[acp]. (3R)-3-Hydroxydodecanoyl-[acyl-carrier protein] <=> trans-Dodec-2-enoyl-[acp] + H2O (R04965, EC 4.2.1.59). Catalysed by 3-hydroxyacyl-[acyl-carrier protein] dehydratase / trans-2-decenoyl-[acyl-carrier protein] isomerase: fabA; 3-hydroxyacyl-[acyl-carrier-protein] dehydratase: fabZ.
Step 20: trans-Dodec-2-enoyl-[acp] <=> Dodecanoyl-[acyl-carrier protein]. Dodecanoyl-[acyl-carrier protein] + NAD+ <=> trans-Dodec-2-enoyl-[acp] + NADH + H+ (R04724, EC 1.3.1.9). Catalysed by enoyl-[acyl-carrier protein] reductase / trans-2-enoyl-CoA reductase (NAD+): SHEWBE_2124.
Step 21: Dodecanoyl-[acyl-carrier protein] + Malonyl-[acyl-carrier protein] <=> 3-Oxotetradecanoyl-[acp]. Dodecanoyl-[acyl-carrier protein] + Malonyl-[acyl-carrier protein] <=> 3-Oxotetradecanoyl-[acp] + CO2 + Acyl-carrier protein (R04726, EC 2.3.1.179, 2.3.1.41). Catalysed by 3-oxoacyl-[acyl-carrier-protein] synthase I: SHEWBE_0245, fabB; 3-oxoacyl-[acyl-carrier-protein] synthase II: fabB, fabF.
Step 22: 3-Oxotetradecanoyl-[acp] <=> (3R)-3-Hydroxytetradecanoyl-[acyl-carrier protein]. (3R)-3-Hydroxytetradecanoyl-[acyl-carrier protein] + NADP+ <=> 3-Oxotetradecanoyl-[acp] + NADPH + H+ (R04566, EC 1.1.1.100). Catalysed by 3-oxoacyl-[acyl-carrier protein] reductase: fabG, SHEWBE_2034.
Step 23: (3R)-3-Hydroxytetradecanoyl-[acyl-carrier protein] <=> trans-Tetradec-2-enoyl-[acp]. (3R)-3-Hydroxytetradecanoyl-[acyl-carrier protein] <=> trans-Tetradec-2-enoyl-[acp] + H2O (R04568, EC 4.2.1.59). Catalysed by 3-hydroxyacyl-[acyl-carrier protein] dehydratase / trans-2-decenoyl-[acyl-carrier protein] isomerase: fabA; 3-hydroxyacyl-[acyl-carrier-protein] dehydratase: fabZ.
Step 24: trans-Tetradec-2-enoyl-[acp] <=> Tetradecanoyl-[acp]. Tetradecanoyl-[acp] + NAD+ <=> trans-Tetradec-2-enoyl-[acp] + NADH + H+ (R04966, EC 1.3.1.9). Catalysed by enoyl-[acyl-carrier protein] reductase / trans-2-enoyl-CoA reductase (NAD+): SHEWBE_2124.
Step 25: Tetradecanoyl-[acp] + Malonyl-[acyl-carrier protein] <=> 3-Oxohexadecanoyl-[acp]. Tetradecanoyl-[acp] + Malonyl-[acyl-carrier protein] <=> 3-Oxohexadecanoyl-[acp] + CO2 + Acyl-carrier protein (R04968, EC 2.3.1.179, 2.3.1.41). Catalysed by 3-oxoacyl-[acyl-carrier-protein] synthase I: SHEWBE_0245, fabB; 3-oxoacyl-[acyl-carrier-protein] synthase II: fabB, fabF.
Step 26: 3-Oxohexadecanoyl-[acp] <=> (3R)-3-Hydroxypalmitoyl-[acyl-carrier protein]. (3R)-3-Hydroxypalmitoyl-[acyl-carrier protein] + NADP+ <=> 3-Oxohexadecanoyl-[acp] + NADPH + H+ (R04543, EC 1.1.1.100). Catalysed by 3-oxoacyl-[acyl-carrier protein] reductase: fabG, SHEWBE_2034.
Step 27: (3R)-3-Hydroxypalmitoyl-[acyl-carrier protein] <=> trans-Hexadec-2-enoyl-[acp]. (3R)-3-Hydroxypalmitoyl-[acyl-carrier protein] <=> trans-Hexadec-2-enoyl-[acp] + H2O (R04544, EC 4.2.1.59). Catalysed by 3-hydroxyacyl-[acyl-carrier protein] dehydratase / trans-2-decenoyl-[acyl-carrier protein] isomerase: fabA; 3-hydroxyacyl-[acyl-carrier-protein] dehydratase: fabZ.
Step 28: trans-Hexadec-2-enoyl-[acp] <=> Hexadecanoyl-[acp]. Hexadecanoyl-[acp] + NAD+ <=> trans-Hexadec-2-enoyl-[acp] + NADH + H+ (R04969, EC 1.3.1.9). Catalysed by enoyl-[acyl-carrier protein] reductase / trans-2-enoyl-CoA reductase (NAD+): SHEWBE_2124.

beta-Oxidation (module M00087, complete in this genome)
Step 1: Palmitoyl-CoA <=> trans-Hexadec-2-enoyl-CoA. Palmitoyl-CoA + FAD <=> trans-Hexadec-2-enoyl-CoA + FADH2 (R01279, EC 1.3.8.7, 1.3.99.-). Catalysed by acyl-CoA dehydrogenase: SHEWBE_1721; acyl-CoA dehydrogenase: fadE (SHEWBE_2556), fadE (SHEWBE_2614), fadE (SHEWBE_3764).
Step 2: trans-Hexadec-2-enoyl-CoA <=> (S)-3-Hydroxyhexadecanoyl-CoA. (S)-3-Hydroxyhexadecanoyl-CoA <=> trans-Hexadec-2-enoyl-CoA + H2O (R04738, EC 4.2.1.17). Catalysed by 3-hydroxyacyl-CoA dehydrogenase / enoyl-CoA hydratase / 3-hydroxybutyryl-CoA epimerase: yfcX (SHEWBE_2209); 3-hydroxyacyl-CoA dehydrogenase / enoyl-CoA hydratase / 3-hydroxybutyryl-CoA epimerase / enoyl-CoA isomerase: fadB (SHEWBE_0597).
Step 3: (S)-3-Hydroxyhexadecanoyl-CoA <=> 3-Oxopalmitoyl-CoA. (S)-3-Hydroxyhexadecanoyl-CoA + NAD+ <=> 3-Oxopalmitoyl-CoA + NADH + H+ (R04737, EC 1.1.1.35). Catalysed by 3-hydroxyacyl-CoA dehydrogenase / enoyl-CoA hydratase / 3-hydroxybutyryl-CoA epimerase: yfcX; 3-hydroxyacyl-CoA dehydrogenase / enoyl-CoA hydratase / 3-hydroxybutyryl-CoA epimerase / enoyl-CoA isomerase: fadB.
Step 4: 3-Oxopalmitoyl-CoA <=> Tetradecanoyl-CoA + Acetyl-CoA. Tetradecanoyl-CoA + Acetyl-CoA <=> CoA + 3-Oxopalmitoyl-CoA (R03991, EC 2.3.1.16). Catalysed by acetyl-CoA acyltransferase: fadA (SHEWBE_0596), yfcY (SHEWBE_2208).
Step 5: Tetradecanoyl-CoA <=> trans-Tetradec-2-enoyl-CoA. Tetradecanoyl-CoA + FAD <=> trans-Tetradec-2-enoyl-CoA + FADH2 (R03990, EC 1.3.8.7, 1.3.99.-). Catalysed by acyl-CoA dehydrogenase: SHEWBE_1721; acyl-CoA dehydrogenase: fadE.
Step 6: trans-Tetradec-2-enoyl-CoA <=> (S)-3-Hydroxytetradecanoyl-CoA. (S)-3-Hydroxytetradecanoyl-CoA <=> trans-Tetradec-2-enoyl-CoA + H2O (R04740, EC 4.2.1.17). Catalysed by 3-hydroxyacyl-CoA dehydrogenase / enoyl-CoA hydratase / 3-hydroxybutyryl-CoA epimerase: yfcX; 3-hydroxyacyl-CoA dehydrogenase / enoyl-CoA hydratase / 3-hydroxybutyryl-CoA epimerase / enoyl-CoA isomerase: fadB.
Step 7: (S)-3-Hydroxytetradecanoyl-CoA <=> 3-Oxotetradecanoyl-CoA. (S)-3-Hydroxytetradecanoyl-CoA + NAD+ <=> 3-Oxotetradecanoyl-CoA + NADH (R04739, EC 1.1.1.35). Catalysed by 3-hydroxyacyl-CoA dehydrogenase / enoyl-CoA hydratase / 3-hydroxybutyryl-CoA epimerase: yfcX; 3-hydroxyacyl-CoA dehydrogenase / enoyl-CoA hydratase / 3-hydroxybutyryl-CoA epimerase / enoyl-CoA isomerase: fadB.
Step 8: 3-Oxotetradecanoyl-CoA <=> Lauroyl-CoA + Acetyl-CoA. Lauroyl-CoA + Acetyl-CoA <=> CoA + 3-Oxotetradecanoyl-CoA (R03858, EC 2.3.1.16). Catalysed by acetyl-CoA acyltransferase: fadA, yfcY.
Step 9: Lauroyl-CoA <=> 2-trans-Dodecenoyl-CoA. Lauroyl-CoA + FAD <=> 2-trans-Dodecenoyl-CoA + FADH2 (R03857, EC 1.3.8.7, 1.3.99.-). Catalysed by acyl-CoA dehydrogenase: SHEWBE_1721; acyl-CoA dehydrogenase: fadE.
Step 10: 2-trans-Dodecenoyl-CoA <=> (S)-3-Hydroxydodecanoyl-CoA. (S)-3-Hydroxydodecanoyl-CoA <=> 2-trans-Dodecenoyl-CoA + H2O (R04170, EC 4.2.1.17). Catalysed by 3-hydroxyacyl-CoA dehydrogenase / enoyl-CoA hydratase / 3-hydroxybutyryl-CoA epimerase: yfcX; 3-hydroxyacyl-CoA dehydrogenase / enoyl-CoA hydratase / 3-hydroxybutyryl-CoA epimerase / enoyl-CoA isomerase: fadB.
Step 11: (S)-3-Hydroxydodecanoyl-CoA <=> 3-Oxododecanoyl-CoA. (S)-3-Hydroxydodecanoyl-CoA + NAD+ <=> 3-Oxododecanoyl-CoA + NADH + H+ (R04741, EC 1.1.1.35). Catalysed by 3-hydroxyacyl-CoA dehydrogenase / enoyl-CoA hydratase / 3-hydroxybutyryl-CoA epimerase: yfcX; 3-hydroxyacyl-CoA dehydrogenase / enoyl-CoA hydratase / 3-hydroxybutyryl-CoA epimerase / enoyl-CoA isomerase: fadB.
Step 12: 3-Oxododecanoyl-CoA <=> Decanoyl-CoA + Acetyl-CoA. Decanoyl-CoA + Acetyl-CoA <=> CoA + 3-Oxododecanoyl-CoA (R04742, EC 2.3.1.16). Catalysed by acetyl-CoA acyltransferase: fadA, yfcY.
Step 13: Decanoyl-CoA <=> trans-Dec-2-enoyl-CoA. Decanoyl-CoA + FAD <=> trans-Dec-2-enoyl-CoA + FADH2 (R04754, EC 1.3.8.7, 1.3.99.-). Catalysed by acyl-CoA dehydrogenase: SHEWBE_1721; acyl-CoA dehydrogenase: fadE.
Step 14: trans-Dec-2-enoyl-CoA <=> (S)-Hydroxydecanoyl-CoA. (S)-Hydroxydecanoyl-CoA <=> trans-Dec-2-enoyl-CoA + H2O (R04744, EC 4.2.1.17). Catalysed by 3-hydroxyacyl-CoA dehydrogenase / enoyl-CoA hydratase / 3-hydroxybutyryl-CoA epimerase: yfcX; 3-hydroxyacyl-CoA dehydrogenase / enoyl-CoA hydratase / 3-hydroxybutyryl-CoA epimerase / enoyl-CoA isomerase: fadB.
Step 15: (S)-Hydroxydecanoyl-CoA <=> 3-Oxodecanoyl-CoA. Reaction R04743. No gene is listed for this step.
Step 16: 3-Oxodecanoyl-CoA <=> Octanoyl-CoA + Acetyl-CoA. Octanoyl-CoA + Acetyl-CoA <=> CoA + 3-Oxodecanoyl-CoA (R03778, EC 2.3.1.16). Catalysed by acetyl-CoA acyltransferase: fadA, yfcY.
Step 17: Octanoyl-CoA <=> trans-Oct-2-enoyl-CoA. Octanoyl-CoA + FAD <=> trans-Oct-2-enoyl-CoA + FADH2 (R03777, EC 1.3.8.7, 1.3.99.-). Catalysed by acyl-CoA dehydrogenase: SHEWBE_1721; acyl-CoA dehydrogenase: fadE.
Step 18: trans-Oct-2-enoyl-CoA <=> (S)-3-Hydroxyoctanoyl-CoA. (S)-3-Hydroxyoctanoyl-CoA <=> trans-Oct-2-enoyl-CoA + H2O (R04746, EC 4.2.1.17). Catalysed by 3-hydroxyacyl-CoA dehydrogenase / enoyl-CoA hydratase / 3-hydroxybutyryl-CoA epimerase: yfcX; 3-hydroxyacyl-CoA dehydrogenase / enoyl-CoA hydratase / 3-hydroxybutyryl-CoA epimerase / enoyl-CoA isomerase: fadB.
Step 19: (S)-3-Hydroxyoctanoyl-CoA <=> 3-Oxooctanoyl-CoA. (S)-3-Hydroxyoctanoyl-CoA + NAD+ <=> 3-Oxooctanoyl-CoA + NADH + H+ (R04745, EC 1.1.1.35). Catalysed by 3-hydroxyacyl-CoA dehydrogenase / enoyl-CoA hydratase / 3-hydroxybutyryl-CoA epimerase: yfcX; 3-hydroxyacyl-CoA dehydrogenase / enoyl-CoA hydratase / 3-hydroxybutyryl-CoA epimerase / enoyl-CoA isomerase: fadB.
Step 20: 3-Oxooctanoyl-CoA <=> Hexanoyl-CoA + Acetyl-CoA. Hexanoyl-CoA + Acetyl-CoA <=> CoA + 3-Oxooctanoyl-CoA (R04747, EC 2.3.1.16). Catalysed by acetyl-CoA acyltransferase: fadA, yfcY.
Step 21: Hexanoyl-CoA <=> trans-Hex-2-enoyl-CoA. Hexanoyl-CoA + FAD <=> trans-Hex-2-enoyl-CoA + FADH2 (R04751, EC 1.3.8.7, 1.3.99.-). Catalysed by acyl-CoA dehydrogenase: SHEWBE_1721; acyl-CoA dehydrogenase: fadE.
Step 22: trans-Hex-2-enoyl-CoA <=> (S)-Hydroxyhexanoyl-CoA. (S)-Hydroxyhexanoyl-CoA <=> trans-Hex-2-enoyl-CoA + H2O (R04749, EC 4.2.1.17). Catalysed by 3-hydroxyacyl-CoA dehydrogenase / enoyl-CoA hydratase / 3-hydroxybutyryl-CoA epimerase: yfcX; 3-hydroxyacyl-CoA dehydrogenase / enoyl-CoA hydratase / 3-hydroxybutyryl-CoA epimerase / enoyl-CoA isomerase: fadB.
Step 23: (S)-Hydroxyhexanoyl-CoA <=> 3-Oxohexanoyl-CoA. (S)-Hydroxyhexanoyl-CoA + NAD+ <=> 3-Oxohexanoyl-CoA + NADH + H+ (R04748, EC 1.1.1.35). Catalysed by 3-hydroxyacyl-CoA dehydrogenase / enoyl-CoA hydratase / 3-hydroxybutyryl-CoA epimerase: yfcX; 3-hydroxyacyl-CoA dehydrogenase / enoyl-CoA hydratase / 3-hydroxybutyryl-CoA epimerase / enoyl-CoA isomerase: fadB.
Step 24: 3-Oxohexanoyl-CoA <=> Butanoyl-CoA + Acetyl-CoA. Acetyl-CoA + Butanoyl-CoA <=> CoA + 3-Oxohexanoyl-CoA (R01177, EC 2.3.1.16, 2.3.1.9). Catalysed by acetyl-CoA C-acetyltransferase: atoB (SHEWBE_2028); acetyl-CoA acyltransferase: fadA, yfcY.
Step 25: Butanoyl-CoA <=> Crotonoyl-CoA. Butanoyl-CoA + FAD <=> FADH2 + Crotonoyl-CoA (R01175, EC 1.3.8.7, 1.3.99.-). Catalysed by acyl-CoA dehydrogenase: SHEWBE_1721; acyl-CoA dehydrogenase: fadE.
Step 26: Crotonoyl-CoA <=> (S)-3-Hydroxybutanoyl-CoA. (S)-3-Hydroxybutanoyl-CoA <=> Crotonoyl-CoA + H2O (R03026, EC 4.2.1.17). Catalysed by 3-hydroxyacyl-CoA dehydrogenase / enoyl-CoA hydratase / 3-hydroxybutyryl-CoA epimerase: yfcX; 3-hydroxyacyl-CoA dehydrogenase / enoyl-CoA hydratase / 3-hydroxybutyryl-CoA epimerase / enoyl-CoA isomerase: fadB.
Step 27: (S)-3-Hydroxybutanoyl-CoA <=> Acetoacetyl-CoA. (S)-3-Hydroxybutanoyl-CoA + NAD+ <=> Acetoacetyl-CoA + NADH + H+ (R01975, EC 1.1.1.35). Catalysed by 3-hydroxyacyl-CoA dehydrogenase / enoyl-CoA hydratase / 3-hydroxybutyryl-CoA epimerase: yfcX; 3-hydroxyacyl-CoA dehydrogenase / enoyl-CoA hydratase / 3-hydroxybutyryl-CoA epimerase / enoyl-CoA isomerase: fadB.
Step 28: Acetoacetyl-CoA <=> Acetyl-CoA. 2 Acetyl-CoA <=> CoA + Acetoacetyl-CoA (R00238, EC 2.3.1.16, 2.3.1.9). Catalysed by acetyl-CoA C-acetyltransferase: atoB; acetyl-CoA acyltransferase: fadA, yfcY.

Citrate cycle (TCA cycle, Krebs cycle) (module M00009, complete in this genome)
Step 1: Acetyl-CoA + Oxaloacetate <=> Citrate. Citrate + CoA <=> Acetyl-CoA + H2O + Oxaloacetate (R00351, EC 2.3.3.1, 2.3.3.5). Catalysed by citrate synthase: gltA (SHEWBE_3179); 2-methylcitrate synthase: prpC (SHEWBE_2047).
Step 2: Citrate <=> Isocitrate. Citrate <=> cis-Aconitate + H2O (R01325, EC 4.2.1.3). Catalysed by aconitate hydratase 2 / 2-methylisocitrate dehydratase: acnB (SHEWBE_0920). Then: Isocitrate <=> cis-Aconitate + H2O (R01900, EC 4.2.1.3). Catalysed by aconitate hydratase 2 / 2-methylisocitrate dehydratase: acnB. Alternatively: Citrate <=> Isocitrate (R01324, EC 4.2.1.3). Catalysed by aconitate hydratase 2 / 2-methylisocitrate dehydratase: acnB.
Step 3: Isocitrate <=> 2-Oxoglutarate. Isocitrate + NADP+ <=> Oxalosuccinate + NADPH + H+ (R01899, EC 1.1.1.42). Catalysed by isocitrate dehydrogenase: idh (SHEWBE_2370). Then: Oxalosuccinate <=> 2-Oxoglutarate + CO2 (R00268, EC 1.1.1.42). Catalysed by isocitrate dehydrogenase: idh. Alternatively: Isocitrate + NADP+ <=> 2-Oxoglutarate + CO2 + NADPH + H+ (R00267, EC 1.1.1.42). Catalysed by isocitrate dehydrogenase: idh. Alternatively: Isocitrate + NAD+ <=> 2-Oxoglutarate + CO2 + NADH + H+ (R00709, EC 1.1.1.41). Catalysed by isocitrate dehydrogenase (NAD+): leuB (SHEWBE_1843).
Step 4: 2-Oxoglutarate + Enzyme N6-(lipoyl)lysine => [Dihydrolipoyllysine-residue succinyltransferase] S-succinyldihydrolipoyllysine. 2-Oxoglutarate + Thiamin diphosphate <=> 3-Carboxy-1-hydroxypropyl-ThPP + CO2 (R00621, EC 1.2.4.2). Catalysed by 2-oxoglutarate dehydrogenase E1 component: sucA (SHEWBE_3172). Then: 3-Carboxy-1-hydroxypropyl-ThPP + Enzyme N6-(lipoyl)lysine <=> [Dihydrolipoyllysine-residue succinyltransferase] S-succinyldihydrolipoyllysine + Thiamin diphosphate (R03316, EC 1.2.4.2). Catalysed by 2-oxoglutarate dehydrogenase E1 component: sucA. Alternatively: 2-Oxoglutarate + Enzyme N6-(lipoyl)lysine <=> [Dihydrolipoyllysine-residue succinyltransferase] S-succinyldihydrolipoyllysine + CO2 (R01700, EC 1.2.4.2). Catalysed by 2-oxoglutarate dehydrogenase E1 component: sucA.
Step 5: [Dihydrolipoyllysine-residue succinyltransferase] S-succinyldihydrolipoyllysine => Succinyl-CoA + Enzyme N6-(dihydrolipoyl)lysine. Succinyl-CoA + Enzyme N6-(dihydrolipoyl)lysine <=> CoA + [Dihydrolipoyllysine-residue succinyltransferase] S-succinyldihydrolipoyllysine (R02570, EC 2.3.1.61). Catalysed by 2-oxoglutarate dehydrogenase E2 component (dihydrolipoamide succinyltransferase): sucB (SHEWBE_3171).
Step 6: Enzyme N6-(dihydrolipoyl)lysine <=> Enzyme N6-(lipoyl)lysine. Enzyme N6-(dihydrolipoyl)lysine + NAD+ <=> Enzyme N6-(lipoyl)lysine + NADH + H+ (R07618, EC 1.8.1.4). Catalysed by dihydrolipoyl dehydrogenase: lpd (SHEWBE_0912).
Step 7: Succinyl-CoA <=> Succinate. ATP + Succinate + CoA <=> ADP + Orthophosphate + Succinyl-CoA (R00405, EC 6.2.1.5). Catalysed by succinyl-CoA synthetase alpha subunit: sucD (SHEWBE_3169); succinyl-CoA synthetase beta subunit: sucC (SHEWBE_3170).
Step 8: Succinate <=> Fumarate. Quinone + Succinate <=> Hydroquinone + Fumarate (R02164, EC 1.3.5.1). Catalysed by succinate dehydrogenase flavoprotein subunit: frdA (SHEWBE_4504); succinate dehydrogenase flavoprotein subunit: sdhA (SHEWBE_3174); succinate dehydrogenase iron-sulfur subunit: sdhB (SHEWBE_3173); succinate dehydrogenase cytochrome b subunit: sdhC (SHEWBE_3176); succinate dehydrogenase membrane anchor subunit: sdhD (SHEWBE_3175); succinate dehydrogenase iron-sulfur subunit: frdB (SHEWBE_4503); succinate dehydrogenase subunit C: frdC (SHEWBE_4505), frdC (SHEWBE_4506).
Step 9: Fumarate <=> (S)-Malate. (S)-Malate <=> Fumarate + H2O (R01082, EC 4.2.1.2). Catalysed by fumarate hydratase, class I: SHEWBE_2839; fumarate hydratase, class II: fumC (SHEWBE_1055).
Step 10: (S)-Malate <=> Oxaloacetate. (S)-Malate + NAD+ <=> Oxaloacetate + NADH + H+ (R00342, EC 1.1.1.37). Catalysed by malate dehydrogenase: mdh (SHEWBE_4231).

Tetrahydrofolate biosynthesis, GTP => THF (module M00126, complete in this genome)
Step 1: GTP <=> Formamidopyrimidine nucleoside triphosphate. GTP + H2O <=> Formamidopyrimidine nucleoside triphosphate (R00428, EC 3.5.4.16). Catalysed by GTP cyclohydrolase IA: folE (SHEWBE_0203).
Step 2: Formamidopyrimidine nucleoside triphosphate <=> 2,5-Diaminopyrimidine nucleoside triphosphate. Formamidopyrimidine nucleoside triphosphate + H2O <=> 2,5-Diaminopyrimidine nucleoside triphosphate + Formate (R05046, EC 3.5.4.16). Catalysed by GTP cyclohydrolase IA: folE.
Step 3: 2,5-Diaminopyrimidine nucleoside triphosphate <=> 2,5-Diamino-6-(5'-triphosphoryl-3',4'-trihydroxy-2'-oxopentyl)-amino-4-oxopyrimidine (R05048, EC 3.5.4.16). Catalysed by GTP cyclohydrolase IA: folE.
Step 4: 2,5-Diamino-6-(5'-triphosphoryl-3',4'-trihydroxy-2'-oxopentyl)-amino-4-oxopyrimidine <=> 7,8-Dihydroneopterin 3'-triphosphate. 7,8-Dihydroneopterin 3'-triphosphate + H2O <=> 2,5-Diamino-6-(5'-triphosphoryl-3',4'-trihydroxy-2'-oxopentyl)-amino-4-oxopyrimidine (R04639, EC 3.5.4.16). Catalysed by GTP cyclohydrolase IA: folE.
Step 5: 7,8-Dihydroneopterin 3'-triphosphate <=> Dihydroneopterin phosphate. Reaction R04638. No gene is listed for this step.
Step 6: Dihydroneopterin phosphate <=> 7,8-Dihydroneopterin. Reaction R04621. No gene is listed for this step.
Alternative to steps 5-6: 7,8-Dihydroneopterin 3'-triphosphate <=> 7,8-Dihydroneopterin. 7,8-Dihydroneopterin 3'-triphosphate + 3 H2O <=> 7,8-Dihydroneopterin + 3 Orthophosphate (R04620, EC 3.1.3.1). Catalysed by alkaline phosphatase: SHEWBE_0062, phoB (SHEWBE_1591), phoB (SHEWBE_4362).
Step 7: 7,8-Dihydroneopterin <=> 6-(Hydroxymethyl)-7,8-dihydropterin. 7,8-Dihydroneopterin <=> Glycolaldehyde + 6-(Hydroxymethyl)-7,8-dihydropterin (R03504, EC 4.1.2.25). Catalysed by 7,8-dihydroneopterin aldolase/epimerase/oxygenase: folB (SHEWBE_1572).
Step 8: 6-(Hydroxymethyl)-7,8-dihydropterin <=> 6-Hydroxymethyl-7,8-dihydropterin diphosphate. ATP + 6-(Hydroxymethyl)-7,8-dihydropterin <=> AMP + 6-Hydroxymethyl-7,8-dihydropterin diphosphate (R03503, EC 2.7.6.3). Catalysed by 2-amino-4-hydroxy-6-hydroxymethyldihydropteridine diphosphokinase: folK (SHEWBE_1249), SHEWBE_1573.
Step 9: From the product of step 7: 6-(Hydroxymethyl)-7,8-dihydropterin <=> Dihydropteroate. 6-(Hydroxymethyl)-7,8-dihydropterin + 4-Aminobenzoate <=> Dihydropteroate + H2O (R03066, EC 2.5.1.15). Catalysed by dihydropteroate synthase: folP (SHEWBE_3937).
Step 10: From the product of step 8: 6-Hydroxymethyl-7,8-dihydropterin diphosphate <=> Dihydropteroate. 6-Hydroxymethyl-7,8-dihydropterin diphosphate + 4-Aminobenzoate <=> Diphosphate + Dihydropteroate (R03067, EC 2.5.1.15). Catalysed by dihydropteroate synthase: folP.
Step 11: Dihydropteroate <=> Dihydrofolate. ATP + Dihydropteroate + L-Glutamate <=> ADP + Orthophosphate + Dihydrofolate (R02237, EC 6.3.2.12, 6.3.2.17). Catalysed by dihydrofolate synthase / folylpolyglutamate synthase: folC (SHEWBE_2239).
Step 12: Dihydrofolate <=> Tetrahydrofolate. Tetrahydrofolate + NAD+ <=> Dihydrofolate + NADH + H+ (R00936, EC 1.5.1.3). Catalysed by dihydrofolate reductase: folA (SHEWBE_4223). Alternatively: Tetrahydrofolate + NADP+ <=> Dihydrofolate + NADPH + H+ (R00939, EC 1.5.1.3). Catalysed by dihydrofolate reductase: folA.

Pentose phosphate pathway (Pentose phosphate cycle) (module M00004, complete in this genome)
Step 1: beta-D-Glucose 6-phosphate <=> D-Glucono-1,5-lactone 6-phosphate. beta-D-Glucose 6-phosphate + NADP+ <=> D-Glucono-1,5-lactone 6-phosphate + NADPH + H+ (R02736, EC 1.1.1.363, 1.1.1.49). Catalysed by glucose-6-phosphate 1-dehydrogenase: zwf (SHEWBE_2617). Alternatively: beta-D-Glucose 6-phosphate + NAD+ <=> D-Glucono-1,5-lactone 6-phosphate + NADH + H+ (R10907, EC 1.1.1.363). Catalysed by glucose-6-phosphate 1-dehydrogenase: zwf.
Step 2: D-Glucono-1,5-lactone 6-phosphate <=> 6-Phospho-D-gluconate. D-Glucono-1,5-lactone 6-phosphate + H2O <=> 6-Phospho-D-gluconate (R02035, EC 3.1.1.31). Catalysed by 6-phosphogluconolactonase: SHEWBE_2618.
Step 3: 6-Phospho-D-gluconate <=> D-Ribulose 5-phosphate. 6-Phospho-D-gluconate + NADP+ <=> D-Ribulose 5-phosphate + CO2 + NADPH + H+ (R01528, EC 1.1.1.44). Catalysed by 6-phosphogluconate dehydrogenase: gndA (SHEWBE_1985). Alternatively: 6-Phospho-D-gluconate + NAD+ <=> D-Ribulose 5-phosphate + CO2 + NADH + H+ (R10221, EC 1.1.1.343). Catalysed by 6-phosphogluconate dehydrogenase: gndA.
Step 4: D-Ribulose 5-phosphate <=> D-Xylulose 5-phosphate (R01529, EC 5.1.3.1). Catalysed by ribulose-phosphate 3-epimerase: rpe (SHEWBE_0884).
Step 5: From the product of step 3: D-Ribulose 5-phosphate <=> D-Ribose 5-phosphate. D-Ribose 5-phosphate <=> D-Ribulose 5-phosphate (R01056, EC 5.3.1.6). Catalysed by ribose 5-phosphate isomerase A: rpiA (SHEWBE_1508).
Step 6: D-Ribose 5-phosphate + D-Xylulose 5-phosphate <=> Sedoheptulose 7-phosphate + D-Glyceraldehyde 3-phosphate. Sedoheptulose 7-phosphate + D-Glyceraldehyde 3-phosphate <=> D-Ribose 5-phosphate + D-Xylulose 5-phosphate (R01641, EC 2.2.1.1). Catalysed by transketolase: tkt (SHEWBE_1450).
Step 7: Sedoheptulose 7-phosphate + D-Glyceraldehyde 3-phosphate <=> D-Erythrose 4-phosphate + D-Fructose 6-phosphate (R08575, EC 2.2.1.2). Catalysed by transaldolase: talB (SHEWBE_1675).
Step 8: D-Erythrose 4-phosphate + D-Xylulose 5-phosphate <=> D-Fructose 6-phosphate + D-Glyceraldehyde 3-phosphate. D-Fructose 6-phosphate + D-Glyceraldehyde 3-phosphate <=> D-Erythrose 4-phosphate + D-Xylulose 5-phosphate (R01067, EC 2.2.1.1). Catalysed by transketolase: tkt.
Step 9: D-Fructose 6-phosphate <=> alpha-D-Glucose 6-phosphate. alpha-D-Glucose 6-phosphate <=> D-Fructose 6-phosphate (R13199, EC 5.3.1.9). Catalysed by glucose-6-phosphate isomerase: pgi (SHEWBE_1674).
Step 10: alpha-D-Glucose 6-phosphate <=> beta-D-Glucose 6-phosphate (R02739, EC 5.1.3.15, 5.3.1.9). Catalysed by glucose-6-phosphate 1-epimerase: SHEWBE_3098; glucose-6-phosphate isomerase: pgi.

Valine/isoleucine biosynthesis, pyruvate => valine / 2-oxobutanoate => isoleucine (module M00019, complete in this genome)
Step 1: Pyruvate <=> (S)-2-Acetolactate. (S)-2-Acetolactate + CO2 <=> 2 Pyruvate (R00226, EC 2.2.1.6). Catalysed by acetolactate synthase I/II/III large subunit: ilvG (SHEWBE_0020), ilvI (SHEWBE_3060); acetolactate synthase I/III small subunit: ilvH (SHEWBE_3061); acetolactate synthase II small subunit: SHEWBE_0019.
Step 2: (S)-2-Acetolactate <=> 3-Hydroxy-3-methyl-2-oxobutanoic acid (R05071, EC 1.1.1.86). Catalysed by ketol-acid reductoisomerase: ilvC (SHEWBE_0022).
Step 3: 3-Hydroxy-3-methyl-2-oxobutanoic acid => (R)-2,3-Dihydroxy-3-methylbutanoate. (R)-2,3-Dihydroxy-3-methylbutanoate + NADP+ <=> 3-Hydroxy-3-methyl-2-oxobutanoic acid + NADPH + H+ (R04440, EC 1.1.1.86). Catalysed by ketol-acid reductoisomerase: ilvC.
Alternative to steps 2-3: (S)-2-Acetolactate => (R)-2,3-Dihydroxy-3-methylbutanoate. (R)-2,3-Dihydroxy-3-methylbutanoate + NADP+ <=> (S)-2-Acetolactate + NADPH + H+ (R04439, EC 1.1.1.86). Catalysed by ketol-acid reductoisomerase: ilvC.
Step 4: (R)-2,3-Dihydroxy-3-methylbutanoate <=> 3-Methyl-2-oxobutanoic acid. (R)-2,3-Dihydroxy-3-methylbutanoate <=> 3-Methyl-2-oxobutanoic acid + H2O (R04441, EC 4.2.1.9). Catalysed by dihydroxy-acid dehydratase: ilvD (SHEWBE_0017).
Step 5: 3-Methyl-2-oxobutanoic acid <=> L-Valine. L-Valine + 2-Oxoglutarate <=> 3-Methyl-2-oxobutanoic acid + L-Glutamate (R01214, EC 2.6.1.42). Catalysed by branched-chain amino acid aminotransferase: ilvE (SHEWBE_0018), ilvE (SHEWBE_0123).
Step 6: New starting compound: 2-Oxobutanoate <=> (S)-2-Aceto-2-hydroxybutanoate. Pyruvate + 2-Oxobutanoate <=> (S)-2-Aceto-2-hydroxybutanoate + CO2 (R08648, EC 2.2.1.6). Catalysed by acetolactate synthase I/II/III large subunit: ilvG, ilvI; acetolactate synthase I/III small subunit: ilvH; acetolactate synthase II small subunit: SHEWBE_0019.
Step 7: (S)-2-Aceto-2-hydroxybutanoate <=> (R)-3-Hydroxy-3-methyl-2-oxopentanoate (R05069, EC 1.1.1.86). Catalysed by ketol-acid reductoisomerase: ilvC.
Step 8: (R)-3-Hydroxy-3-methyl-2-oxopentanoate => (R)-2,3-Dihydroxy-3-methylpentanoate. (R)-2,3-Dihydroxy-3-methylpentanoate + NADP+ <=> (R)-3-Hydroxy-3-methyl-2-oxopentanoate + NADPH + H+ (R05068, EC 1.1.1.86). Catalysed by ketol-acid reductoisomerase: ilvC.
